Phenylalanine metabolism in Bacteroides thetaiotaomicron
Subsystem of Bacteroides_thetaiotaomicron_VPI_5482&Escherichia_coli_str_K_12_substr_MG1655 (Aruldoss-Immanuel/Community_model), a genome-scale metabolic model of Bacteroides thetaiotaomicron. It holds 39 reactions and 37 genes.

1. 3-deoxy-D-arabino-heptulosonate 7-phosphate synthetase
   D-Erythrose 4-phosphate + H2O + Phosphoenolpyruvate → 2-Dehydro-3-deoxy-D-arabino-heptonate 7-phosphate + phosphate  (c org1)
   Genes: 6666666.58896.peg.4191_org1

2. 3-dehydroquinate synthase
   2-Dehydro-3-deoxy-D-arabino-heptonate 7-phosphate → 3-Dehydroquinate + phosphate  (c org1)
   Genes: 6666666.58896.peg.4233_org1

3. 3-dehydroquinate dehydratase, irreversible
   3-Dehydroquinate → 3-Dehydroshikimate + H2O  (c org1)
   Genes: 6666666.58896.peg.3035_org1

4. shikimate dehydrogenase
   3-Dehydroshikimate + H+ + NADPH ⇌ NADP+ + Shikimate  (c org1)
   Genes: 6666666.58896.peg.4495_org1

5. shikimate kinase
   ATP + Shikimate → ADP + H+ + Shikimate 5-phosphate  (c org1)
   Genes: 226186.12.peg.3461_org1

6. 3-phosphoshikimate 1-carboxyvinyltransferase
   Phosphoenolpyruvate + Shikimate 5-phosphate ⇌ 5-O-(1-Carboxyvinyl)-3-phosphoshikimate + phosphate  (c org1)
   Genes: 226186.12.peg.2250_org1

7. chorismate synthase
   5-O-(1-Carboxyvinyl)-3-phosphoshikimate → chorismate + phosphate  (c org1)
   Genes: 6666666.58896.peg.2241_org1

8. chorismate mutase
   chorismate → Prephenate  (c org1)
   Genes: 6666666.58896.peg.4191_org1

9. L-arogenate:2-oxoglutarate aminotransferase
   L-Arogenate + Oxaloacetate ⇌ L-aspartate(1-) + Prephenate  (c org1)
   Genes: 226186.12.peg.4001_org1

10. prephenate dehydratase
   H+ + Prephenate → CO2 + H2O + keto-phenylpyruvate  (c org1)
   Genes: 6666666.58896.peg.4193_org1

11. indolepyruvate ferredoxin oxidoreductase (phenylpyvurate)
   CoA + Oxidized ferredoxin + H+ + keto-phenylpyruvate ⇌ CO2 + Reduced ferredoxin + phenylacetyl-CoA(4-)  (c org1)

12. phenylacetate-CoA ligase
   ATP + CoA + phenylacetate ⇌ AMP + phenylacetyl-CoA(4-) + Diphosphate  (c org1)

13. Phenylalanine Transaminase
   2-Oxoglutarate + L-phenylalanine ⇌ L-glutamate(1-) + keto-phenylpyruvate  (c org1)
   Genes: 226186.12.peg.200_org1

14. 3-hydroxycinnamate hydroxylase
   3-hydroxycinnamic acid + H+ + NADH + O2 → 2,3-dihydroxicinnamic acid + H2O + NAD+  (c org2)
   Genes: 511145.12.peg.355_org2

15. 3-(3-hydroxy-phenyl)propionate hydroxylase
   3-(3-hydroxy-phenyl)propionate + H+ + NADH + O2 → 3-(2,3-Dihydroxyphenyl)propanoate + H2O + NAD+  (c org2)
   Genes: 511145.12.peg.355_org2

16. Cinnamate dioxygenase
   trans-Cinnamate + H+ + NADH + O2 → cis-3-(3-carboxyethenyl)-3,5-cyclohexadiene-1,2-diol + NAD+  (c org2)
   Genes: 511145.12.peg.2639_org2 and 511145.12.peg.2640_org2

17. 2,3-dihydroxycinnamate dehydrogenase
   cis-3-(3-carboxyethenyl)-3,5-cyclohexadiene-1,2-diol + NAD+ → 2,3-dihydroxicinnamic acid + H+ + NADH  (c org2)
   Genes: 511145.12.peg.2642_org2

18. 3-deoxy-D-arabino-heptulosonate 7-phosphate synthetase
   D-Erythrose 4-phosphate + H2O + Phosphoenolpyruvate → 2-Dehydro-3-deoxy-D-arabino-heptonate 7-phosphate + phosphate  (c org2)
   Genes: 511145.12.peg.1775_org2 or 511145.12.peg.2699_org2 or 511145.12.peg.779_org2

19. 3-dehydroquinate synthase
   2-Dehydro-3-deoxy-D-arabino-heptonate 7-phosphate → 3-Dehydroquinate + phosphate  (c org2)
   Genes: 511145.12.peg.3482_org2

20. 3-dehydroquinate dehydratase, irreversible
   3-Dehydroquinate → 3-Dehydroshikimate + H2O  (c org2)
   Genes: 511145.12.peg.1764_org2

21. shikimate dehydrogenase
   3-Dehydroshikimate + H+ + NADPH ⇌ NADP+ + Shikimate  (c org2)
   Genes: 511145.12.peg.1763_org2 or 511145.12.peg.3375_org2

22. shikimate kinase
   ATP + Shikimate → ADP + H+ + Shikimate 5-phosphate  (c org2)
   Genes: 511145.12.peg.3483_org2 or 511145.12.peg.400_org2

23. 3-phosphoshikimate 1-carboxyvinyltransferase
   Phosphoenolpyruvate + Shikimate 5-phosphate ⇌ 5-O-(1-Carboxyvinyl)-3-phosphoshikimate + phosphate  (c org2)
   Genes: 511145.12.peg.939_org2

24. chorismate synthase
   5-O-(1-Carboxyvinyl)-3-phosphoshikimate → chorismate + phosphate  (c org2)
   Genes: 511145.12.peg.2425_org2

25. chorismate mutase
   chorismate → Prephenate  (c org2)
   Genes: 511145.12.peg.2697_org2 or 511145.12.peg.2698_org2

26. L-arogenate:2-oxoglutarate aminotransferase
   L-Arogenate + Oxaloacetate ⇌ L-aspartate(1-) + Prephenate  (c org2)
   Genes: 511145.12.peg.4173_org2 or 511145.12.peg.959_org2

27. prephenate dehydratase
   H+ + Prephenate → CO2 + H2O + keto-phenylpyruvate  (c org2)
   Genes: 511145.12.peg.2697_org2

28. Phenylalanine Transaminase
   2-Oxoglutarate + L-phenylalanine ⇌ L-glutamate(1-) + keto-phenylpyruvate  (c org2)
   Genes: 511145.12.peg.2098_org2

29. 2-hydroxy-6-ketonona-2,4-dienedioic acid hydrolase
   H2O + 2-Hydroxy-6-oxonona-2,4-diene-1,9-dioate → H+ + 2-Oxopent-4-enoate + Succinate  (c org2)
   Genes: 511145.12.peg.357_org2

30. 2-oxopent-4-enoate hydratase
   H2O + 2-Oxopent-4-enoate → 4-Hydroxy-2-oxopentanoate  (c org2)
   Genes: 511145.12.peg.358_org2

31. 4-hydroxy-2-oxopentanoate aldolase
   4-Hydroxy-2-oxopentanoate → acetaldehyde + pyruvate  (c org2)
   Genes: 511145.12.peg.360_org2

32. 2-hydroxy-6-ketononotrienedioate hydrolase
   H2O + 2-hydroxy-6-ketononatrienedioate → Fumarate + H+ + 2-Oxopent-4-enoate  (c org2)
   Genes: 511145.12.peg.357_org2

33. Melilotate 3-monooxygenase
   H+ + Melilotate + NADH + O2 → 3-(2,3-Dihydroxyphenyl)propanoate + H2O + NAD+  (c org2)
   Genes: 511145.12.peg.355_org2

34. Phenylpropanoate Dioxygenase
   H+ + NADH + O2 + Phenylpropanoate → cis-3-(3-carboxyethyl)-3,5-cyclohexadiene-1,2-diol + NAD+  (c org2)
   Genes: 511145.12.peg.2639_org2 and 511145.12.peg.2640_org2 and 511145.12.peg.2641_org2 and 511145.12.peg.2643_org2

35. 2,3-dihydroxyphenylpropionate dehydrogenase
   cis-3-(3-carboxyethyl)-3,5-cyclohexadiene-1,2-diol + NAD+ → 3-(2,3-Dihydroxyphenyl)propanoate + H+ + NADH  (c org2)
   Genes: 511145.12.peg.2642_org2

36. Phenylacetaldehyde:NAD+ Oxidoreductase Phenylalanine Metabolism Styrene Degradation
   H2O + NAD+ + phenylacetaldehyde → 2 H+ + NADH + phenylacetate  (c org2)
   Genes: 511145.12.peg.1448_org2

37. Phenylacetate Coenzyme A Ligase
   ATP + CoA + phenylacetate → AMP + phenylacetyl-CoA(4-) + Diphosphate  (c org2)
   Genes: 511145.12.peg.1461_org2

38. predicted multicomponent oxygenase/reductase subunit for phenylacetic acid degradation
   H2O + O2 + phenylacetyl-CoA(4-) → cis-dihydrodiol derivative of phenylacetyl-CoA  (c org2)

39. Beta-ketoadipyl-CoA thiolase
   CoA + cis-dihydrodiol derivative of phenylacetyl-CoA + H2O → Acetyl-CoA + 3-hydroxyadipyl-CoA  (c org2)

Genes: 6666666.58896.peg.4191_org1, 6666666.58896.peg.2241_org1, 6666666.58896.peg.4233_org1, 6666666.58896.peg.3035_org1, 226186.12.peg.4001_org1, 226186.12.peg.200_org1, 6666666.58896.peg.4193_org1, 226186.12.peg.2250_org1, 6666666.58896.peg.4495_org1, 226186.12.peg.3461_org1, 511145.12.peg.355_org2, 511145.12.peg.2697_org2, 511145.12.peg.2698_org2, 511145.12.peg.2425_org2, 511145.12.peg.2639_org2, 511145.12.peg.2640_org2, 511145.12.peg.1775_org2, 511145.12.peg.2699_org2, 511145.12.peg.779_org2, 511145.12.peg.2642_org2, 511145.12.peg.3482_org2, 511145.12.peg.1764_org2, 511145.12.peg.357_org2, 511145.12.peg.360_org2, 511145.12.peg.4173_org2, 511145.12.peg.959_org2, 511145.12.peg.358_org2, 511145.12.peg.1461_org2, 511145.12.peg.2098_org2, 511145.12.peg.2641_org2, 511145.12.peg.2643_org2, 511145.12.peg.939_org2, 511145.12.peg.1763_org2, 511145.12.peg.3375_org2, 511145.12.peg.3483_org2, 511145.12.peg.400_org2, 511145.12.peg.1448_org2